One subsystem of Path2Models BMID000000142010, a genome-scale metabolic model of Rhizobium etli (strain CIAT 652): 41 reactions and 91 genes.
The model assigns no subsystems; reactions are grouped by the KEGG pathway of their KEGG reaction, so a group may be only a fragment of its pathway. Arrows are two-way because the pipeline did not curate directions.

1. D-fructose-1,6-bisphosphate D-glyceraldehyde-3-phosphate-lyase (glycerone-phosphate-forming), EC 4.1.2.13
   D-fructofuranose 1,6-bisphosphate(4-) <-> D-glyceraldehyde 3-phosphate + glycerone phosphate  (intracellular)
   Genes: RHECIAT_CH0003743 or MetaCyc_GH4T_4965_MONOMER or MetaCyc_GH4T_5033_MONOMER or MetaCyc_GH4T_3742_MONOMER

2. D-glyceraldehyde-3-phosphate:NAD+ oxidoreductase (phosphorylating), EC 1.2.1.12, 1.2.1.13, 1.2.1.59
   H(+) + NADH(2-) + 3-phosphonato-D-glyceroyl phosphate(4-) <-> D-glyceraldehyde 3-phosphate + NAD(+) + phosphate  (intracellular)
   Genes: RHECIAT_CH0003737 or MetaCyc_GH4T_3736_MONOMER

3. D-glyceraldehyde-3-phosphate aldose-ketose-isomerase, EC 5.3.1.1
   glycerone phosphate <-> D-glyceraldehyde 3-phosphate  (intracellular)
   Genes: RHECIAT_CH0002273 or RHECIAT_PC0000966 or MetaCyc_GH4T_5384_MONOMER or MetaCyc_GH4T_2272_MONOMER

4. D-glyceraldehyde-3-phosphate:NADP+ oxidoreductase (phosphorylating), EC 1.2.1.13, 1.2.1.59
   H(+) + 3-phosphonato-D-glyceroyl phosphate(4-) + NADPH <-> NADP(+) + D-glyceraldehyde 3-phosphate + phosphate  (intracellular)
   Genes: RHECIAT_CH0003737 or MetaCyc_GH4T_3736_MONOMER

5. D-glyceraldehyde-3-phosphate:ferredoxin oxidoreductase, EC 1.2.7.5, 1.2.7.6
   2 H(+) + 3-phospho-D-glycerate + 2 reduced ferredoxin <-> 2 oxidized ferredoxin + H2O + D-glyceraldehyde 3-phosphate  (intracellular)

6. pyruvate:ferredoxin 2-oxidoreductase (CoA-acetylating), EC 1.2.7.-, 1.2.7.1
   H(+) + CO(2) + reduced ferredoxin + acetyl-CoA(4-) <-> CoA + oxidized ferredoxin + pyruvate  (intracellular)
   Genes: RHECIAT_CH0002030 or RHECIAT_CH0002031 or RHECIAT_CH0002032 or RHECIAT_CH0002035 or RHECIAT_CH0004164

7. pyruvate:thiamin diphosphate acetaldehydetransferase (decarboxylating), EC 1.2.4.1, 2.2.1.6, 4.1.1.1
   H(+) + H(+) + pyruvate + Thiamine diphosphate <-> CO(2) + 2-Hydroxyethyl-ThPP  (intracellular)
   Genes: RHECIAT_CH0002030 or RHECIAT_CH0002031 or RHECIAT_CH0002929 or RHECIAT_CH0002930 or RHECIAT_CH0003030 or RHECIAT_PC0000467 or RHECIAT_PC0000803 or RHECIAT_CH0002032 or RHECIAT_CH0002035 or RHECIAT_CH0004164 or MetaCyc_GH4T_2029_MONOMER or MetaCyc_GH4T_2030_MONOMER

8. R03270, EC 1.2.4.1
   H(+) + [Dihydrolipoyllysine-residue acetyltransferase] S-acetyldihydrolipoyllysine + Thiamine diphosphate <-> 2-Hydroxyethyl-ThPP + Enzyme N6-(lipoyl)lysine  (intracellular)
   Genes: RHECIAT_CH0002030 or RHECIAT_CH0002031 or RHECIAT_CH0002032 or RHECIAT_CH0002035 or RHECIAT_CH0004164

9. enzyme N6-(dihydrolipoyl)lysine:NAD+ oxidoreductase, EC 1.8.1.4
   H(+) + NADH(2-) + Enzyme N6-(lipoyl)lysine <-> dihydrolipoylprotein + NAD(+)  (intracellular)
   Genes: RHECIAT_CH0002035 or RHECIAT_CH0004164 or RHECIAT_CH0004168 or RHECIAT_CH0004170 or RHECIAT_CH0002030 or RHECIAT_CH0002031 or RHECIAT_CH0002032

10. acetyl-CoA:enzyme N6-(dihydrolipoyl)lysine S-acetyltransferase, EC 2.3.1.12
   dihydrolipoylprotein + acetyl-CoA(4-) <-> CoA + [Dihydrolipoyllysine-residue acetyltransferase] S-acetyldihydrolipoyllysine  (intracellular)
   Genes: RHECIAT_CH0002032 or RHECIAT_CH0002030 or RHECIAT_CH0002031 or RHECIAT_CH0002035 or RHECIAT_CH0004164

11. Acetaldehyde:NAD+ oxidoreductase, EC 1.17.1.4, 1.2.1.18, 1.2.1.19, 1.2.1.21, 1.2.1.22, 1.2.1.24, 1.2.1.28, 1.2.1.3, 1.2.1.31, 1.2.1.32, 1.2.1.36, 1.2.1.39, 1.2.1.41, 1.2.1.46, 1.2.1.47, 1.2.1.48, 1.2.1.5, 1.2.1.69, 1.2.1.8, 1.5.1.12
   H2O + acetaldehyde + NAD(+) <-> 2 H(+) + NADH(2-) + acetate  (intracellular)
   Genes: RHECIAT_CH0003383 or RHECIAT_CH0003997 or RHECIAT_CH0004343 or RHECIAT_PC0000390 or RHECIAT_PC0000542 or MetaCyc_GH4T_4996_MONOMER or MetaCyc_GH4T_3036_MONOMER

12. Acetate:CoA ligase (AMP-forming), EC 6.2.1.1
   diphosphate(3-) + AMP + acetyl-CoA(4-) <-> CoA + acetate + ATP  (intracellular)
   Genes: RHECIAT_CH0004042 or RHECIAT_CH0004404 or MetaCyc_GH4T_803_MONOMER or MetaCyc_GH4T_4041_MONOMER or MetaCyc_GH4T_4403_MONOMER

13. Acetaldehyde:NADP+ oxidoreductase, EC 1.2.1.3, 1.2.1.4, 1.2.1.5
   H2O + NADP(+) + acetaldehyde <-> 2 H(+) + acetate + NADPH  (intracellular)
   Genes: RHECIAT_CH0003383 or RHECIAT_CH0003997 or RHECIAT_CH0004343 or RHECIAT_PC0000390 or RHECIAT_PC0000542

14. Acetate:CoA ligase (ADP-forming), EC 6.2.1.13
   CoA + acetate + ATP <-> acetyl-CoA(4-) + ADP + phosphate  (intracellular)
   Genes: RHECIAT_CH0004042 or RHECIAT_CH0004404

15. ethanol:NAD+ oxidoreductase, EC 1.1.1.1, 1.1.1.6, 1.1.1.71, 1.1.1.78
   H(+) + NADH(2-) + acetaldehyde <-> ethanol + NAD(+)  (intracellular)
   Genes: RHECIAT_CH0001280 or RHECIAT_CH0002313 or RHECIAT_CH0002337 or RHECIAT_CH0002576 or RHECIAT_PB0000039 or RHECIAT_PB0000128 or RHECIAT_PC0000584 or MetaCyc_GH4T_5445_MONOMER or MetaCyc_GH4T_4721_MONOMER or MetaCyc_GH4T_5002_MONOMER or MetaCyc_GH4T_2312_MONOMER or MetaCyc_GH4T_2336_MONOMER or MetaCyc_GH4T_3035_MONOMER

16. Ethanol:NADP+ oxidoreductase, EC 1.1.1.1, 1.1.1.184, 1.1.1.191, 1.1.1.2, 1.1.1.21, 1.1.1.215, 1.1.1.263, 1.1.1.265, 1.1.1.283, 1.1.1.71, 1.1.1.72, 1.1.1.79, 1.1.1.91
   H(+) + NADPH + acetaldehyde <-> ethanol + NADP(+)  (intracellular)
   Genes: RHECIAT_CH0001280 or RHECIAT_CH0002313 or RHECIAT_CH0002337 or RHECIAT_CH0002576 or RHECIAT_PB0000039 or RHECIAT_PB0000128 or RHECIAT_PC0000584 or MetaCyc_GH4T_2897_MONOMER

17. ethanol:cytochrome c oxidoreductase, EC 1.1.2.8
   2 H(+) + 2 ferrocytochrome c + acetaldehyde <-> 2 ferricytochrome c + ethanol  (intracellular)
   Genes: RHECIAT_CH0001280 or RHECIAT_CH0002313 or RHECIAT_CH0002337 or RHECIAT_CH0002576 or RHECIAT_PB0000039 or RHECIAT_PB0000128 or RHECIAT_PC0000584

18. ethanol:cytochrome c oxidoreductase, EC 1.1.2.7
   2 H(+) + 2 a reduced cytochrome cL + acetaldehyde <-> ethanol + 2 Cytochrome cL  (intracellular)
   Genes: RHECIAT_CH0001280 or RHECIAT_CH0002313 or RHECIAT_CH0002337 or RHECIAT_CH0002576 or RHECIAT_PB0000039 or RHECIAT_PB0000128 or RHECIAT_PC0000584

19. (S)-Lactate:NAD+ oxidoreductase, EC 1.1.1.27
   H(+) + NADH(2-) + pyruvate <-> (S)-lactate + NAD(+)  (intracellular)
   Genes: RHECIAT_CH0000468 or RHECIAT_CH0001934 or RHECIAT_CH0003294 or MetaCyc_GH4T_4173_MONOMER

20. ATP:oxaloacetate carboxy-lyase (transphosphorylating;phosphoenolpyruvate-forming), EC 4.1.1.49
   CO(2) + ADP + phosphoenolpyruvate <-> ATP + oxaloacetate  (intracellular)
   Genes: RHECIAT_CH0000039 or RHECIAT_CH0002309 or MetaCyc_GH4T_39_MONOMER

21. GTP:oxaloacetate carboxy-lyase (adding GTP;phosphoenolpyruvate-forming), EC 4.1.1.32
   H(+) + oxaloacetate + GTP <-> CO(2) + GDP(2-) + phosphoenolpyruvate  (intracellular)
   Genes: RHECIAT_CH0000039 or RHECIAT_CH0002309

22. ITP:oxaloacetate carboxy-lyase (adding ITP; phosphoenolpyruvate-forming), EC 4.1.1.32, 4.1.1.49
   H(+) + CO(2) + phosphoenolpyruvate + IDP <-> ITP(3-) + oxaloacetate  (intracellular)
   Genes: RHECIAT_CH0000039 or RHECIAT_CH0002309

23. ATP:pyruvate 2-O-phosphotransferase, EC 2.7.1.40
   pyruvate + ATP <-> H(+) + ADP + phosphoenolpyruvate  (intracellular)
   Genes: RHECIAT_CH0003793 or RHECIAT_CH0001540 or MetaCyc_GH4T_3792_MONOMER

24. 2-phospho-D-glycerate hydro-lyase (phosphoenolpyruvate-forming), EC 4.2.1.11
   H2O + phosphoenolpyruvate <-> 2-phospho-D-glycerate  (intracellular)
   Genes: RHECIAT_CH0002028 or RHECIAT_CH0002316 or MetaCyc_GH4T_2315_MONOMER or MetaCyc_GH4T_2027_MONOMER

25. 2-Phospho-D-glycerate 2,3-phosphomutase, EC 5.4.2.1, 5.4.2.4
   3-phospho-D-glycerate <-> 2-phospho-D-glycerate  (intracellular)
   Genes: RHECIAT_CH0000213 or RHECIAT_CH0000983 or RHECIAT_CH0001034 or RHECIAT_CH0002450 or RHECIAT_PB0000142 or RHECIAT_PC0000521 or MetaCyc_GH4T_5547_MONOMER or MetaCyc_GH4T_353_MONOMER or MetaCyc_GH4T_2878_MONOMER or MetaCyc_GH4T_4939_MONOMER or MetaCyc_GH4T_213_MONOMER or MetaCyc_GH4T_982_MONOMER or MetaCyc_GH4T_1033_MONOMER or MetaCyc_GH4T_2449_MONOMER or MetaCyc_GH4T_3674_MONOMER

26. ATP:3-phospho-D-glycerate 1-phosphotransferase, EC 2.7.2.3
   3-phosphonato-D-glyceroyl phosphate(4-) + ADP <-> 3-phospho-D-glycerate + ATP  (intracellular)
   Genes: RHECIAT_CH0003742 or MetaCyc_GH4T_3741_MONOMER

27. D-Fructose-1,6-bisphosphate 1-phosphohydrolase, EC 3.1.3.11
   H2O + D-fructofuranose 1,6-bisphosphate(4-) <-> beta-D-fructofuranose 6-phosphate(2-) + phosphate  (intracellular)

28. alpha-D-Glucose 6-phosphate ketol-isomerase, EC 5.3.1.9
   beta-D-fructofuranose 6-phosphate(2-) <-> alpha-D-glucose 6-phosphate(2-)  (intracellular)
   Genes: RHECIAT_CH0000548 or MetaCyc_GH4T_548_MONOMER

29. alpha-D-Glucose 1-phosphate 1,6-phosphomutase, EC 5.4.2.10, 5.4.2.2, 5.4.2.5, 5.4.2.6, 5.4.2.8
   alpha-D-glucose 6-phosphate(2-) <-> alpha-D-glucose 1-phosphate(2-)  (intracellular)
   Genes: RHECIAT_CH0003865 or MetaCyc_GH4T_3864_MONOMER

30. alpha-D-Glucose 6-phosphate ketol-isomerase, EC 5.1.3.15, 5.3.1.9
   alpha-D-glucose 6-phosphate(2-) <-> beta-D-glucose 6-phosphate(2-)  (intracellular)
   Genes: RHECIAT_CH0000548

31. D-glucose-6-phosphate aldose-ketose-isomerase, EC 5.3.1.9
   beta-D-fructofuranose 6-phosphate(2-) <-> beta-D-glucose 6-phosphate(2-)  (intracellular)
   Genes: RHECIAT_CH0000548 or MetaCyc_GH4T_548_MONOMER

32. ATP:beta-D-glucose 6-phosphotransferase, EC 2.7.1.1, 2.7.1.2
   H(+) + beta-D-glucose 6-phosphate(2-) + ADP <-> beta-D-glucose + ATP  (intracellular)
   Genes: RHECIAT_CH0000216 or MetaCyc_GH4T_216_MONOMER

33. D-glucose 1-epimerase, EC 5.1.3.3
   beta-D-glucose <-> alpha-D-glucose  (intracellular)
   Genes: RHECIAT_CH0004323 or MetaCyc_GH4T_4758_MONOMER or MetaCyc_GH4T_3965_MONOMER or MetaCyc_GH4T_4322_MONOMER

34. ATP:alpha-D-glucose 6-phosphotransferase, EC 2.7.1.1, 2.7.1.2
   H(+) + alpha-D-glucose 6-phosphate(2-) + ADP <-> ATP + alpha-D-glucose  (intracellular)
   Genes: RHECIAT_CH0000216

35. alpha-D-Glucose 6-phosphate phosphohydrolase, EC 3.1.3.9
   H2O + alpha-D-glucose 6-phosphate(2-) <-> phosphate + alpha-D-glucose  (intracellular)
   Genes: RHECIAT_CH0000216

36. Polyphosphate:D-glucose 6-phosphotransferase, EC 2.7.1.63
   an oligophosphate + alpha-D-glucose <-> an oligophosphate + alpha-D-glucose 6-phosphate(2-)  (intracellular)
   Genes: RHECIAT_CH0000216

37. Polyphosphate:D-glucose 6-phosphotransferase, EC 2.7.1.63
   beta-D-glucose + an oligophosphate <-> an oligophosphate + beta-D-glucose 6-phosphate(2-)  (intracellular)
   Genes: RHECIAT_CH0000216

38. ADP:D-glucose 6-phosphotransferase, EC 2.7.1.147
   H(+) + AMP + beta-D-glucose 6-phosphate(2-) <-> beta-D-glucose + ADP  (intracellular)
   Genes: RHECIAT_CH0000216

39. ADP:D-glucose 6-phosphotransferase, EC 2.7.1.147
   H(+) + AMP + alpha-D-glucose 6-phosphate(2-) <-> ADP + alpha-D-glucose  (intracellular)
   Genes: RHECIAT_CH0000216

40. ATP:D-fructose-6-phosphate 1-phosphotransferase, EC 2.7.1.11
   H(+) + D-fructofuranose 1,6-bisphosphate(4-) + ADP <-> ATP + beta-D-fructofuranose 6-phosphate(2-)  (intracellular)

41. ADP:D-fructose-6-phosphate 1-phosphotransferase, EC 2.7.1.146
   H(+) + AMP + D-fructofuranose 1,6-bisphosphate(4-) <-> ADP + beta-D-fructofuranose 6-phosphate(2-)  (intracellular)

Subsystem: Glycolysis / Gluconeogenesis